1496.3131.PATRIC.KEGGprot.bhi (csbl/cdifficile_diet_interactions): fatty acid beta-oxidation II (peroxisome)
Organism: an organism or community that the file does not name
3 reactions and 6 genes.
The model file names no subsystems; reactions are grouped by the subsystem or pathway that their identifiers have in BiGG, VMH, KEGG or MetaCyc, so a group may be only a fragment of its pathway.
Gene identifiers with a prefix, such as psyt:DSAG12_01122, appear to be sequence matches in KEGG and can belong to other species.

1. Acyl-Coa Oxidase, EC 1.3.3.6
   Myristoyl-CoA + O2 → (2E)-Tetradecenoyl-CoA + H2O2  (cytosol)
   Genes: psyt:DSAG12_01122

2. Acyl-Coa Oxidase, EC 1.3.3.6
   O2 + Palmitoyl-CoA → (2E)-Hexadecenoyl-CoA + H2O2  (cytosol)
   Genes: psyt:DSAG12_01122

3. Acyl-Coa Oxidase, EC 1.3.3.6
   Hexanoyl-CoA + O2 → (2E)-Hexenoyl-CoA + H2O2  (cytosol)
   Genes: psyt:DSAG12_01122 or acac:EYQ97_00785 or fnu:FN1424 or ctc:CTC_01387 or nth:Nther_1881 or cdc:CD196_0931

Genes: psyt:DSAG12_01122, acac:EYQ97_00785, fnu:FN1424, ctc:CTC_01387, nth:Nther_1881, cdc:CD196_0931